phosphopantothenate biosynthesis III (archaebacteria) in an organism or community that the file does not name
Subsystem of miBC2022_Adlercreutzia_murintestinalis_DSM112345-draft (thh32/MiMiC2), a genome-scale metabolic model of an organism or community that the file does not name. It holds 3 reactions and 2 genes.

- Formaldehyde + 3-Methyl-2-oxobutanoate → 2-Dehydropantoate in the cytosol. 2-dehydropantoate formaldehyde-lyase (3-methyl-2-oxobutanoate-forming) (EC 2.1.2.11), encoded by NODE_5_length_114693_cov_14.935855_14790_15611.
- H2O + 3-Methyl-2-oxobutanoate + 5-10-Methylenetetrahydrofolate ⇌ Tetrahydrofolate + 2-Dehydropantoate in the cytosol. 5,10-Methylenetetrahydrofolate:3-methyl-2-oxobutanoate hydroxymethyltransferase (EC 2.1.2.11), encoded by NODE_5_length_114693_cov_14.935855_14790_15611.
- ATP + beta-Alanine + (2R)-2-hydroxy-3,3-dimethyl-4-(phosphonatooxy)butanoate → 2 H+ + AMP + PPi + 4-phosphopantothenate in the cytosol. (R)-4-phosphopantoate:beta-alanine ligase (AMP-forming) (EC 6.3.2.36), encoded by NODE_5_length_114693_cov_14.935855_15626_16462.